Glyoxylate and dicarboxylate metabolism - Wolbachia endosymbiont of Liriomyza huidobrensis wLhui
KEGG pathway wenl00630
Organism: Wolbachia endosymbiont of Liriomyza huidobrensis wLhui (Prokaryotes > Bacteria > Alphaproteobacteria > Rickettsiales)
Genes are placed on KEGG's reference pathway by orthology. The organism may not use every step.
Only part of this genome's gene assignments is listed here.
Class: Metabolism > Carbohydrate metabolism

## Reactions
* Glycine => Ammonia. Glycine + Tetrahydrofolate + NAD+ <=> 5,10-Methylenetetrahydrofolate + Ammonia + CO2 + NADH + H+ (R01221, EC 1.4.1.27). Catalysed by dihydrolipoyl dehydrogenase: lpdA (ACFDSB_00405), lpdA (ACFDSB_01840).
